AGORA2 Salmonella enterica subsp enterica serovar Enteritidis str LA5: Valine, leucine, and isoleucine metabolism
Organism: Salmonella enterica subsp enterica serovar Enteritidis str LA5
34 reactions and 39 genes.

- 2 isobutyryl-CoA(4-) + O2 => 2 2-Methylprop-2-enoyl-CoA + 2 H2O in the cytosol. acyl-CoA dehydrogenase (Isobutiryl-CoA) (EC 1.3.8.1), encoded by SELA5_RS09580. MetaNetX MNXR428.
- FAD + isobutyryl-CoA(4-) <=> 2-Methylprop-2-enoyl-CoA + FADH2 in the cytosol. 2-Methylpropanoyl-coa[c]:(acceptor) 2,3-oxidoreductase (EC 1.3.8.1, 1.3.8.7, 1.3.99.12), encoded by SELA5_RS10065. MetaNetX MNXR81485.
- L-leucine <=> (3R)-beta-Leucine in the cytosol. (2S)-alpha-Leucine 2,3-aminomutase, encoded by SELA5_RS00765.
- (R)-2,3-Dihydroxy-3-methylbutanoate => 3-methyl-2-oxobutanoate + H2O in the cytosol. dihydroxy-acid dehydratase (2,3-dihydroxy-3-methylbutanoate) (EC 4.2.1.9), encoded by 1147754.3.3384.peg or 1147754.3.3552.peg. MetaNetX MNXR68691.
- 3-Carboxy-3-hydroxy-4-methylpentanoate + CoA + H+ <=> 3-methyl-2-oxobutanoate + Acetyl-CoA + H2O in the cytosol. 3-methyl-2-oxobutanoate synthase (EC 2.3.3.13, 4.1.3.12), encoded by 1147754.3.46.peg. MetaNetX MNXR3135.
- 2-Oxoglutarate + L-valine <=> 3-methyl-2-oxobutanoate + L-glutamate in the cytosol. Valine Transaminase (EC 2.6.1.42, 2.6.1.6), encoded by 1147754.3.3385_18.peg. KEGG R01214; MetaNetX MNXR96230.
- Pyruvate + L-valine <=> 3-methyl-2-oxobutanoate + L-alanine in the cytosol. Valine-pyruvate aminotransferase, reversible (EC 2.6.1.66), encoded by 1147754.3.2415.peg. MetaNetX MNXR5342.
- 2-Oxoglutarate + L-isoleucine <=> 3-methyl-2-oxopentanoate + L-glutamate in the cytosol. Isoleucine Transaminase (EC 2.6.1.42), encoded by 1147754.3.3385_18.peg. Rhea 24804; KEGG R02199; MetaNetX MNXR96228.
- 3-methyl-2-oxopentanoate + CoA + NAD+ => 2-methylbutanoyl-CoA(4-) + CO2 + NADH in the cytosol. 2-oxoisovalerate dehydrogenase (acylating; 3-methyl-2-oxopentanoate) (EC 1.2.1.25), no gene assigned. MetaNetX MNXR79602.
- 2-methylbutanoyl-CoA(4-) + FAD <=> 2-methylcrotonoyl-CoA(4-) + FADH2 in the cytosol. (S)-2-methylbutanoyl-coa[c]:acceptor 2,3-oxidoreductase (EC 1.3.8.1, 1.3.8.7, 1.3.99.12), encoded by SELA5_RS10065. MetaNetX MNXR81481.
- 2 2-methylbutanoyl-CoA(4-) + O2 => 2 2-methylcrotonoyl-CoA(4-) + 2 H2O in the cytosol. (S)-2-methylbutanoyl-CoA:oxygen 2,3-oxidoreductase (EC 1.3.8.1), encoded by SELA5_RS09580. MetaNetX MNXR79601.
- 2-Oxoglutarate + L-leucine <=> 4-methyl-2-oxopentanoate + L-glutamate in the cytosol. Leucine Transaminase (EC 2.6.1.42, 2.6.1.6, 2.6.1.67), encoded by 1147754.3.3385_18.peg. Rhea 18324; KEGG R01090; MetaNetX MNXR96229.
- 4-methyl-2-oxopentanoate + CoA + NAD+ <=> CO2 + Isovaleryl-CoA + NADH in the cytosol. 2-oxoisovalerate dehydrogenase (acylating; 4-methyl-2-oxopentaoate) (EC 1.2.1.25), no gene assigned. MetaNetX MNXR3955.
- 3-hydroxy-2-methylpropanoate + NAD+ => 2-methyl-3-oxopropanoate + H+ + NADH in the cytosol. 3 hydroxyisobutyrate dehydrogenase (EC 1.1.1.31), encoded by WP_000206958.1 or (SELA5_RS01180 or SELA5_RS16510) or WP_000206958.1. MetaNetX MNXR2960.
- D-erythro-3-Methylmalate + NAD+ => 2-Oxobutanoate + CO2 + NADH in the cytosol. (2R,3S)-3-methylmalate:NAD+ oxidoreductase, encoded by 1147754.3.47.peg.
- 2-Oxobutanoate + Hydroxy ethyl Thiamin diphosphate <=> (S)-2-Aceto-2-hydroxybutanoate + Thiamine diphosphate in the cytosol. (S)-2-Aceto-2-hydroxybutanoate pyruvate-lyase (carboxylating) (EC 2.2.1.6), encoded by 1147754.3.1772_6.peg or 1147754.3.1773_7.peg or 1147754.3.3386_7.peg or 1147754.3.3387_6.peg or 1147754.3.43_7.peg or 1147754.3.44_6.peg. MetaNetX MNXR79679.
- (S)-2-Aceto-2-hydroxybutanoate <=> (R)-3-Hydroxy-3-methyl-2-oxopentanoate in the cytosol. (S)-2-Aceto-2-hydroxybutanoate isomerase (EC 1.1.1.86, 5.4.99.3), encoded by (SELA5_RS16860 or WP_000024943.1) or (SELA5_RS16860 or WP_000024943.1). MetaNetX MNXR76597.
- (R)-2,3-Dihydroxy-3-methylpentanoate + NADP+ <=> (R)-3-Hydroxy-3-methyl-2-oxopentanoate + H+ + NADPH in the cytosol. (R)-2,3-Dihydroxy-3-methylpentanoate:NADP+ oxidoreductase (EC 1.1.1.86), encoded by (SELA5_RS16860 or WP_000024943.1) or (SELA5_RS16860 or WP_000024943.1). MetaNetX MNXR83171.
- (S)-2-Aceto-2-hydroxybutanoate + H+ + NADPH <=> (R)-2,3-Dihydroxy-3-methylpentanoate + NADP+ in the cytosol. ketol-acid reductoisomerase (2-Acetolactate) (EC 1.1.1.86), encoded by 1147754.3.3379.peg.
- (R)-2,3-Dihydroxy-3-methylpentanoate => 3-methyl-2-oxopentanoate + H2O in the cytosol. Dihydroxy-acid dehydratase (2,3-dihydroxy-3-methylpentanoate) (EC 4.2.1.9), encoded by 1147754.3.3384.peg or 1147754.3.3552.peg. MetaNetX MNXR79704.
- H+ + Pyruvate + Thiamine diphosphate => CO2 + Hydroxy ethyl Thiamin diphosphate in the cytosol. pyruvatethiamin diphosphate acetaldehydetransferase (EC 2.2.1.6), encoded by SELA5_RS01300 or ((SELA5_RS08900 or WP_001563086.1 or SELA5_RS00305 or SELA5_RS16895) and (SELA5_RS00310 or SELA5_RS08895 or SELA5_RS16900)) or (SELA5_RS00120 or WP_000003851.1) or WP_000168439.1 or SELA5_RS01300. MetaNetX MNXR73600.
- (S)-2-Acetolactate + Thiamine diphosphate <=> Hydroxy ethyl Thiamin diphosphate + Pyruvate in the cytosol. 2-Acetolactate pyruvate-lyase (carboxylating) (EC 2.2.1.6), encoded by 1147754.3.1772_6.peg or 1147754.3.1773_7.peg or 1147754.3.3386_7.peg or 1147754.3.3387_6.peg or 1147754.3.43_7.peg or 1147754.3.44_6.peg. MetaNetX MNXR70454.
- H+ + 2 Pyruvate => (S)-2-Acetolactate + CO2 in the cytosol. acetolactate synthase (EC 2.2.1.6), encoded by WP_000168439.1. MetaNetX MNXR68259.
- (S)-2-Acetolactate <=> 2-Oxo-3-hydroxyisovalerate in the cytosol. (S)-2-Acetolactate isomerase (EC 5.4.99.3, 1.1.1.86), encoded by 1147754.3.3379.peg. MetaNetX MNXR74397.
- (R)-2,3-Dihydroxy-3-methylbutanoate + NADP+ <=> 2-Oxo-3-hydroxyisovalerate + H+ + NADPH in the cytosol. ketol-acid reductoisomerase (2,3-dihydroxy-3-methylbutanoate) (EC 1.1.1.86), encoded by 1147754.3.3379.peg. MetaNetX MNXR74267.
- (R)-2,3-Dihydroxy-3-methylbutanoate + NADP+ <=> (S)-2-Acetolactate + H+ + NADPH in the cytosol. ketol-acid reductoisomerase (2,3-dihydroxy-3-methylbutanoate) (EC 1.1.1.86), encoded by 1147754.3.3379.peg. MetaNetX MNXR69294.
- S-Acetyldihydrolipoamide + Thiamine diphosphate => Hydroxy ethyl Thiamin diphosphate + lipoamide in the cytosol. Lipoamide synthase (EC 1.2.4.1), encoded by SELA5_RS00120 or WP_000003851.1. MetaNetX MNXR79609.
- 3-Carboxy-2-hydroxy-4-methylpentanoate + NAD+ <=> 3-Carboxy-4-methyl-2-oxopentanoate + H+ + NADH in the cytosol. 3-isopropylmalate dehydrogenase (EC 1.1.1.85), encoded by 1147754.3.47.peg. MetaNetX MNXR3132.
- 3-Carboxy-4-methyl-2-oxopentanoate + H+ => 4-methyl-2-oxopentanoate + CO2 in the cytosol. 2-Oxo-4-methyl-3-carboxypentanoate decarboxylation (EC 1.1.1.85), no gene assigned. MetaNetX MNXR3962.
- 3-Carboxy-2-hydroxy-4-methylpentanoate <=> 2-Isopropylmaleate + H2O in the cytosol. 3-isopropylmalate dehydratase (EC 4.2.1.33), encoded by 1147754.3.3305_16.peg or 1147754.3.3306_15.peg or 1147754.3.48_15.peg or 1147754.3.49_16.peg. MetaNetX MNXR3134.
- 2-Isopropylmaleate + H2O <=> 3-Carboxy-3-hydroxy-4-methylpentanoate in the cytosol. 2-isopropylmalate hydratase (EC 4.2.1.33), encoded by 1147754.3.3305_16.peg or 1147754.3.3306_15.peg or 1147754.3.48_15.peg or 1147754.3.49_16.peg. MetaNetX MNXR3133.
- 2-methylacetoacetyl-CoA(4-) + CoA => Acetyl-CoA + Propanoyl-CoA in the cytosol. 2-Methylacetyl-CoA thiolase (EC 2.3.1.16), encoded by SELA5_RS01185 or SELA5_RS16515. MetaNetX MNXR342.
- L-erythro-3-Methylmalyl-CoA <=> H2O + H+ + Mesaconyl-CoA in the cytosol. (2R,3S)-2-methylmalyl-CoA hydro-lyase (2-methylfumaryl-CoA-forming), encoded by SELA5_RS01180 or SELA5_RS16510.
- CoA + NAD+ + Propanal => H+ + NADH + Propanoyl-CoA in the cytosol. methylmalonate-semialdehyde dehydrogenase (propanol) (EC 1.2.1.27), encoded by SELA5_RS08415. MetaNetX MNXR3606.